Nicotinate and nicotinamide metabolism in Homo sapiens
Subsystem of blankName (saracardoso/Metabolic_Models), a genome-scale metabolic model of Homo sapiens. It holds 32 reactions and 48 genes.

- isocitrate + NADP+ → AKG + CO2 + NADPH in the peroxisome. MAR00712 (EC 1.1.1.42), encoded by IDH1 or IDH2. PMID 15173171, 10521434.
- 2 ferricytochrome B5 + NADH → 2 ferrocytochrome B5 + H+ + NAD+ in the cytosol. MAR03992 (EC 1.6.2.2), encoded by CYB5R4 or CYB5R3 or CYB5R1 or CYB5R2 or CYB5R5. PMID 2500149, 6841358, 7294831, 8143727. Closed in the default model.
- 3-hydroxyanthranilate + O2 → 2-amino-3-carboxymuconate semialdehyde + H+ in the cytosol. MAR04228 (EC 1.13.11.6), encoded by HAAO. PMID 12007609.
- H2O + NAD+ → AMP + 2 H+ + nicotinamide D-ribonucleotide in the cytosol. MAR04263 (EC 3.6.1.22), encoded by NUDT12. Closed in the default model.
- H2O + nicotinamide D-ribonucleotide → H+ + NH3 + nicotinate ribonucleotide in the cytosol. MAR04259 (EC 3.5.1.42), no gene assigned. PMID 7021549. Closed in the default model.
- H2O + nicotinate ribonucleotide → nicotinate D-ribonucleoside + Pi in the cytosol. MAR04252 (EC 3.1.3.5), encoded by ACP3 or NT5C2 or NT5C1A or NT5C3A or NT5C or NT5E or NT5C3B or RBAK or NT5C1B or NT5M or NT5C1B-RDH14. PMID 11690631, 17405878, 6284244, 7999131.
- ATP + nicotinate D-ribonucleoside → ADP + H+ + nicotinate ribonucleotide in the cytosol. MAR04253, encoded by NMRK2 or NMRK1.
- H+ + nicotinate + PRPP ⇌ nicotinate ribonucleotide + PPi in the cytosol. MAR04254 (EC 2.4.2.11), encoded by NAPRT. PMID 17604275.
- ATP + H+ + nicotinate ribonucleotide ⇌ deamido-NAD + PPi in the cytosol. MAR04257 (EC 2.7.7.1, 2.7.7.18), encoded by NMNAT2 or NMNAT3 or NMNAT1.
- deamido-NAD + H2O → AMP + 2 H+ + nicotinate ribonucleotide in the cytosol. MAR04255 (EC 3.6.1.22, 3.6.1.9), encoded by NUDT12 or ENPP3 or ENPP1. PMID 11579996, 11946484. Closed in the default model.
- ATP + deamido-NAD + glutamine + H2O → AMP + glutamate + H+ + NAD+ + PPi in the cytosol. MAR04260 (EC 6.3.5.1), encoded by NADSYN1. PMID 11947665, 12547821, 2107886.
- ATP + deamido-NAD + NH3 → AMP + NAD+ + PPi in the cytosol. MAR04261 (EC 6.3.5.1), encoded by NADSYN1.
- nicotinate D-ribonucleoside + Pi → H+ + nicotinate + ribose-1-phosphate in the cytosol. MAR04662 (EC 2.4.2.1), encoded by PNP. PMID 2301, 37803.
- H+ + nicotinamide + ribose-1-phosphate ⇌ nicotinamide ribonucleoside + Pi in the cytosol. MAR08791 (EC 2.4.2.1), encoded by PNP.
- ATP + nicotinamide ribonucleoside → ADP + H+ + nicotinamide D-ribonucleotide in the cytosol. MAR04265 (EC 2.7.1.22), encoded by NMRK2 or NMRK1.
- nicotinamide D-ribonucleotide + PPi → H+ + nicotinamide + PRPP in the cytosol. MAR04262 (EC 2.4.2.12), encoded by NAMPT. PMID 12555668, 1443581, 14612543, 4344987, 6176238. Closed in the default model.
- nicotinamide + SAM → 1-methylnicotinamide + SAH in the cytosol. MAR07676 (EC 2.1.1.1), encoded by NNMT.
- 2 H+ + PRPP + quinolinate → CO2 + nicotinate ribonucleotide + PPi in the cytosol. MAR04251 (EC 2.4.2.19), encoded by QPRT. PMID 17868694.
- H2O + nicotinamide D-ribonucleotide → nicotinamide ribonucleoside + Pi in the cytosol. MAR04264 (EC 3.1.3.5), encoded by ACP3 or NT5C2 or NT5C1A or NT5C3A or NT5C or NT5E or NT5C3B or NT5C1B or NT5M or NT5C1B-RDH14. Closed in the default model.
- ATP + H+ + nicotinamide D-ribonucleotide → NAD+ + PPi in the cytosol. Nicotinamide-Nucleotide Adenylyltransferase (EC 2.7.4.6), encoded by NMNAT2 or NMNAT3.
- ATP + H+ + nicotinamide D-ribonucleotide → NAD+ + PPi in the mitochondria. MAR04267 (EC 2.7.7.1), encoded by NMNAT2 or NMNAT3 or NMNAT1. Closed in the default model.
- ATP + NAD+ → ADP + H+ + NADP+ in the cytosol. MAR04269 (EC 2.7.1.23), encoded by NADK or NADK2. PMID 11594753.
- H2O + NADP+ → NAD+ + Pi in the cytosol. MAR04270 (EC 3.1.3.2), encoded by ACP3 or ACP5 or ACP4 or ACP1 or PXYLP1 or ACP6 or ACP7. Closed in the default model.
- ATP + H+ + nicotinate ribonucleotide ⇌ deamido-NAD + PPi in the nucleus. MAR04276 (EC 2.7.7.1), encoded by NMNAT1.
- ATP + deamido-NAD + NH3 → AMP + NAD+ + PPi in the nucleus. MAR04278 (EC 6.3.5.1), encoded by NADSYN1.
- H2O + NAD+ → ADP-ribose + H+ + nicotinamide in the extracellular. MAR07142 (EC 3.2.2.5), encoded by CD38 or BST1. Closed in the default model.
- H2O + NAD+ → ADP-ribose + H+ + nicotinamide in the cytosol. MAR07143 (EC 3.2.2.5), encoded by CD38 or BST1. Closed in the default model.
- [protein]-L-arginine + NAD+ → [protein]-omega-N-(ADP-D-ribosyl)-L-arginine + H+ + nicotinamide in the cytosol. MAR07623 (EC 2.4.2.31), encoded by SIRT6 or ART4 or ART1 or ART3 or ART5. Closed in the default model.
- [protein]-L-arginine + H2O + NAD+ → [protein] + H+ + N(omega)-(ADP-D-ribosyl)-L-arginine + nicotinamide in the cytosol. MAR07625 (EC 2.4.2.31), encoded by SIRT6 or ART4 or ART1 or ART3 or ART5. Closed in the default model.
- H2O + NADP+ → ADP-ribose-2-phosphate + H+ + nicotinamide in the cytosol. MAR07627 (EC 3.2.2.5), encoded by CD38 or BST1. Closed in the default model.
- H2O + NADP+ → ADP-ribose-2-phosphate + H+ + nicotinamide in the extracellular. MAR08788 (EC 3.2.2.5), encoded by CD38 or BST1.
- ATP + H+ + nicotinamide D-ribonucleotide → NAD+ + PPi in the nucleus. MAR08790 (EC 2.7.7.1), encoded by NMNAT1.